Galactose metabolism in Streptococcus pneumoniae 2009
Subsystem of AGORA2 Streptococcus pneumoniae 2009, a genome-scale metabolic model of Streptococcus pneumoniae 2009, version 2.01. It holds 10 reactions and 10 genes.

reaction | equation | compartment | EC | gene rule | PMID
6-phospho-beta-galactosidase | H2O + Lactose 6-phosphate <-> 6-Phospho-D-galactose + D-glucose | cytosol | 3.2.1.85 | - | -
6-phospho-beta-galactosidase | H2O + Lactose 6-phosphate <-> 6-Phospho-D-galactose + beta D-glucose | cytosol | 3.2.1.85 | D058_RS21595 | -
galactose-6-phosphate isomerase | 6-Phospho-D-galactose <-> D-Tagatose 6-phosphate | cytosol | 5.3.1.26 | D058_RS21630 or D058_RS21625 | -
b-galactosidase | H2O + Lactose -> D-Galactose + D-glucose | cytosol | 3.2.1.23 | D058_RS18100 | -
Galactokinase | ATP + D-Galactose -> ADP + D-galactopyranose 1-phosphate + H+ | cytosol | 2.7.1.6 | D058_RS16835 | -
Galactose-1-Phosphate Uridylyltransferase | D-galactopyranose 1-phosphate + H+ + UTP <-> Diphosphate + UDP-D-galactose(2-) | cytosol | 2.7.7.10, 2.7.7.64 | D058_RS16830 | -
UDPglucose 4-Epimerase | UDPglucose <-> UDP-D-galactose(2-) | cytosol | 5.1.3.2 | D058_RS16900 or D058_RS23050 | -
UDPglucose-Hexose-1-Phosphate Uridylyltransferase | D-galactopyranose 1-phosphate + UDPglucose <-> D-Glucose 1-phosphate + UDP-D-galactose(2-) | cytosol | 2.7.7.12 | - | -
UTP-Glucose-1-Phosphate Uridylyltransferase | D-Glucose 1-phosphate + H+ + UTP <-> Diphosphate + UDPglucose | cytosol | 2.7.7.9 | D058_RS19600 | -
Tagatose-bisphosphate aldolase | D-Tagatose 1,6-biphosphate <-> Dihydroxyacetone phosphate + Glyceraldehyde 3-phosphate | cytosol | 4.1.2.40 | D058_RS21615 | -

Genes: D058_RS21595, D058_RS21630, D058_RS21625, D058_RS16835, D058_RS16830, D058_RS19600, D058_RS18100, D058_RS21615, D058_RS16900, D058_RS23050